Porphyrin and chlorophyll metabolism in Gardnerella vaginalis 409-05
Subsystem of 553190.4 (emmamglass/bacterialvaginosis_interactions), a genome-scale metabolic model of Gardnerella vaginalis 409-05. It holds 9 reactions and 11 genes.
The model file names no subsystems; reactions are grouped by the subsystem or pathway that their identifiers have in BiGG, VMH, KEGG or MetaCyc, so a group may be only a fragment of its pathway.
Identifiers like pth:PTH_0951 are KEGG genes, often of other species, which seem to stand in for this genome's matching genes.

reaction | equation | compartment | EC | gene rule | PMID
S-Adenosyl-L-Methionine:Cobalt-Precorrin-5B (C1)-Methyltransferase | S-Adenosyl-L-methionine + Cobalt-precorrin 5B <-> S-Adenosyl-homocysteine + Cobalt-precorrin 6 + H+ | cytosol | 2.1.1.195 | pth:PTH_0951 or fpr:FP2_02770 or fpra:CG447_11805 | -
Coproporphyrinogen-Iii:S-Adenosyl-L-Methionine Oxidoreductase(Decarboxylating) | CoproporphyrinogenIII + 2 S-Adenosyl-L-methionine <-> ProtoporphyrinogenIX + 2 5'-Deoxyadenosine + 2 CO2 + 2 L-Methionine | cytosol | 1.3.98.3, 1.3.99.22 | sth:STH483 | -
Protoporphyrinogen Oxidase | 3 O2 + ProtoporphyrinogenIX <-> 3 H2O2 + Protoporphyrin | cytosol | 1.3.3.4 | - | -
Magnesium-protoporphyrin IX chelatase | Mg + Protoporphyrin + H2O + ATP <-> Mg-protoporphyrin IX + ADP + Phosphate + 3 H+ | cytosol | 6.6.1.1 | ssan:NX02_18490 or mka:MK0192 | -
CobT | Dimethylbenzimidazole + Nicotinate ribonucleotide <-> H+ + Niacin + alpha-Ribazole 5'-phosphate | cytosol | 2.4.2.21 | bpl:BURPS1106A_1037 | -
alpha-ribazole 5-phosphate phosphatase | alpha-Ribazole 5'-phosphate + H2O -> alpha-Ribazole + Phosphate | cytosol | 3.1.3.73 | cjk:jk0669 | -
Anaerobic Cobalt Chelatase | Co2+ + Sirohydrochlorin <-> Cobalt-precorrin 2 + 2 H+ | cytosol | 4.99.1.3 | kal:KALB_1452 | -
adenosylcobyric acid synthase (glutamine-hydrolysing) | Adenosyl cobyrinate diamide + 4 H2O + 4 ATP + 4 L-Glutamine <-> Adenosylcobyric acid + 4 ADP + 4 Phosphate + 4 L-Glutamate + 4 H+ | cytosol | 6.3.5.10 | lgn:ABM34_00760 | -
(S)-4-Amino-5-oxopentanoate 4,5-aminomutase | L-Glutamate1-semialdehyde <-> 5-Aminolevulinate | cytosol | 5.4.3.8 | ckp:ckrop_1905 | -